One subsystem of 16bestgem Ectocarpus sp6 SP, a genome-scale metabolic model of Ectocarpus: 5 reactions and 23 genes.

1. 2-Phospho-D-glycerate hydro-lyase
   2-phospho-D-glycerate <=> phosphoenolpyruvate + H2O  (cytosol)
   Genes: (Ecto_sp6_S_contig237_7324_1 and Ecto_sp6_S_contig157_4334_1) or (Ecto_sp6_S_contig13_2699_1) or (Ecto_sp6_S_contig3_9117_1) or (Ecto_sp6_S_contig63_15166_1)

2. phosphoenolpyruvate carboxylase
   phosphoenolpyruvate + hydrogencarbonate => phosphate + oxaloacetate  (cytosol)
   Genes: (Ecto_sp6_S_contig27_8229_1) or (Ecto_sp6_S_contig64_15309_1)

3. Citrate oxaloacetate-lyase ((pro-3S)-CH2COO- -> acetyl-CoA)
   acetyl-CoA + H2O + oxaloacetate => citrate + CoA + H+  (cytosol)
   Genes: (Ecto_sp6_S_contig78_16835_1) or (Ecto_sp6_S_contig64_15270_1 and Ecto_sp6_S_contig302_9310_1)

4. 2-Phospho-D-glycerate 2,3-phosphomutase
   2-phospho-D-glycerate <=> 3-phospho-D-glycerate  (cytosol)
   Genes: (Ecto_sp6_S_contig51_13561_1 and Ecto_sp6_S_contig113_1576_1) or (Ecto_sp6_S_contig123_2365_1 and Ecto_sp6_S_contig123_2366_1) or (Ecto_sp6_S_contig48_12942_1) or (Ecto_sp6_S_contig41_11931_1) or (Ecto_sp6_S_contig16_4455_1) or (Ecto_sp6_S_contig51_13561_1) or (Ecto_sp6_S_contig28_8463_1) or (Ecto_sp6_S_contig14_3541_1) or (Ecto_sp6_S_contig42_12062_1) or (Ecto_sp6_S_contig40_11815_1) or (Ecto_sp6_S_contig61_14999_1)

5. IDH (ambiguous)
   D-threo-isocitrate + NADP+ <=> 2-oxoglutarate + CO2 + NADPH  (cytosol)
   Genes: Ecto_sp6_S_contig49_13071_1

Subsystem: ethylene biosynthesis V (engineered)